One subsystem of AGORA2 Salmonella enterica subsp enterica serovar Hartford str 06 0676, a genome-scale metabolic model of Salmonella enterica subsp enterica serovar Hartford str 06 0676, version 2.01: 17 reactions and 30 genes.

1. ADP:alpha-D-aldose-1-phosphate adenylyltransferase
   ADP + beta-L-Aldose 1-phosphate <-> ADP-aldose + phosphate  (cytosol)
   Genes: WP_001092271.1

2. Amide hydrolase
   Amide + H2O <-> R total + Ammonium  (cytosol)
   Genes: WP_000800208.1 or B387_RS0123490

3. cyclic 2,3-diphosphoglycerate synthase
   2,3-bisphosphonato-D-glycerate(5-) + ATP + H+ <-> ADP + Cyclic 2,3-bisphospho-D-glycerate + phosphate  (cytosol)
   Genes: B387_RS0122265 or WP_001219244.1

4. D-Glyceraldehyde 3-phosphate phosphatase
   L-arginine + Glyceraldehyde 3-phosphate <-> H+ + L-N2-(2-Carboxyethyl)arginine + phosphate  (cytosol)
   Genes: B387_RS0114740 or WP_000357286.1

5. Carboxylic Acid Dissociation, EC 4.2.1.1
   CO2 + H2O <-> H+ + Bicarbonate  (cytosol)
   Genes: B387_RS0112775 or WP_000651591.1
   MetaNetX MNXR2856

6. Peptidylproline Cis-Trans-Isomerase, EC 5.2.1.8
   Peptidylproline-(Omega=0) <-> Peptidylproline-(Omega=180)  (cytosol)
   Genes: WP_000969430.1 or WP_000861341.1
   Rhea 16240; KEGG R04273

7. Aminoacyl-tRNA Aminoacylhydrolase, EC 3.1.1.29
   N-Substituted-Aminoacyl-tRNA + H2O -> N-Substituted-Amino-Acid + tRNA  (cytosol)
   Genes: B387_RS0119870
   Rhea 54451; KEGG R04238

8. S-Adenosyl-L-Methionine:2- (3-Carboxy-3-Aminopropyl)-L-Histidine Methyltransferase, EC 2.1.1.98
   Peptide-2-[3-Carboxy-3-(Methylammonio)Propyl]-L-Histidine + S-Adenosyl-L-homocysteine + H+ <-> Peptide-2-(3-Carboxy-3-Aminopropyl)-L-Histidine + S-Adenosyl-L-methionine  (cytosol)
   Genes: WP_000068733.1
   Rhea 36422; KEGG R04481

9. 2-Oxo-acid carboxy-lyase
   2-Oxocarboxylate + H+ <-> Aldehyde + CO2  (cytosol)
   Genes: B387_RS0106740

10. primary_alcohol:NAD+ oxidoreductase
   Primary alcohol + NAD+ <-> Aldehyde + H+ + NADH  (cytosol)
   Genes: B387_RS0118770 or WP_000645183.1 or WP_000152562.1 or WP_000864924.1 or B387_RS0104210 or B387_RS0118220

11. alcohol:NAD+ oxidoreductase
   2-Hydroxymethylnaphthalene + NAD+ <-> 2-Naphthaldehyde + H+ + NADH  (cytosol)
   Genes: WP_000645183.1 or B387_RS0118770 or WP_000152562.1 or B387_RS0104210 or WP_000864924.1 or B387_RS0118220

12. alcohol:NAD+ oxidoreductase
   1-Hydroxymethylnaphthalene + NAD+ <-> 1-Naphthaldehyde + H+ + NADH  (cytosol)
   Genes: B387_RS0118770 or WP_000645183.1 or WP_000152562.1 or WP_000864924.1 or B387_RS0104210 or B387_RS0118220

13. Orthophosphoric-monoester phosphohydrolase (alkaline optimum)
   H2O + Phosphate monoester <-> H+ + alcohol + phosphate  (cytosol)
   Genes: WP_000985565.1 or WP_000217910.1

14. NAD+:peptide-diphthamide N-(ADP-D-ribosyl)transferase
   NAD+ + Peptide diphthamide <-> H+ + Nicotinamide + Peptide N-(ADP-D-ribosyl)diphthamide  (cytosol)
   Genes: WP_000477841.1 or B387_RS0115555

15. [Acetyl-CoA carboxylase] phosphate phosphohydrolase
   [Acetyl-CoA carboxylase] phosphate + H2O <-> [Acetyl-CoA carboxylase] + H+ + phosphate  (cytosol)
   Genes: WP_000482224.1

16. Peroxidase (Multiple Substrates), EC 1.11.1.21, 1.11.1.6, 1.11.1.7
   Hydrogen peroxide + methanol -> formaldehyde + 2 H2O  (cytosol)
   Genes: (WP_000019100.1 or B387_RS0117575 or B387_RS0101245 or WP_000488349.1) or (B387_RS0117575 or WP_000244731.1)
   Rhea 30694; KEGG R00602; MetaNetX MNXR103159

17. Secondary_alcohol:NAD+ oxidoreductase
   Secondary alcohol + NAD+ <-> H+ + Ketone + NADH  (cytosol)
   Genes: B387_RS0118220 or WP_000864924.1 or B387_RS0104210 or WP_000152562.1 or B387_RS0118770 or WP_000645183.1

Genes: WP_001092271.1, WP_000800208.1, B387_RS0123490, B387_RS0122265, WP_001219244.1, B387_RS0114740, WP_000357286.1, B387_RS0112775, WP_000651591.1, WP_000969430.1, WP_000861341.1, B387_RS0119870, WP_000068733.1, B387_RS0106740, WP_000645183.1, B387_RS0118770, WP_000152562.1, B387_RS0104210, WP_000864924.1, B387_RS0118220, WP_000985565.1, WP_000217910.1, WP_000477841.1, B387_RS0115555, WP_000482224.1, WP_000019100.1, B387_RS0117575, B387_RS0101245, WP_000488349.1, WP_000244731.1

Subsystem: Miscellaneous